# Phospholipid Biosynthesis CL(12:0/12:0/16:1(11Z)/24:0) (PW757512)

Organism: Escherichia coli
Category: Metabolic

## Summary
Phospholipids are membrane components in E. coli. The major phospholipids of E. coli are phosphatidylethanolamine, phosphatidylglycerol and cardiolipin. All phospholipids contain sn-glycerol-3-phosphate esterified with fatty acids at the sn-1 and sn-2 positions. The reaction starts from a glycerone phosphate (dihydroxyacetone phosphate) produced in glycolysis. The glycerone phosphate is transformed to a sn-glycerol 3-phosphate (glycerol 3 phosphate) by NADPH driven glycerol-3-phosphate dehydrogenase. Sn-glycerol 3-phosphate is transformed to a 1-acyl-sn-glycerol 3-phosphate(1-oleyl-2-lyso-phosphatidate , 1-palmitoylglycerol 3-phosphate , 1-stearoyl-sn-glycerol 3-phosphate). This can be achieve by a sn-glycerol-3-phosphate 1-0-acyltransferase that interacts either with a long-chain acyl-CoA or with an acyl-[acp]. The 1-acyl-sn-glycerol 3-phosphate is transformed into a 1,2-diacyl-sn-glycerol 3-phosphate through a 1-acylglycerol-3-phosphate O-acyltransferase. This compound is then converted into a CPD-diacylglycerol through a CTP (phosphatidate cytididyltransferase. CPD-diacylglycerol can be transformed either to a L-1-phosphatidylserine or a L-1-phosphatidylglycerol-phosphate through a phosphatidylserine synthase or a phosphatidylglycerophosphate synthase respectively. The L-1-phosphatidylserine transforms into L-1-phosphatidylethanolamine through a phosphatidylserine decarboxylase, o the other hand L-1-phosphatidylglycerol-phosphate gets transformed into a L-1-phosphatidyl-glycerol through a phosphatidylglycerophosphatase. These 2 products combines produce a cardiolipin and a ethanolamine. The L-1 phosphatidyl-glycerol can also interact with cardiolipin synthase resulting in a glycerol and a cardiolipin.

## References
PMID 26443744